# Metabolic pathways - Rhizobium oryzihabitans (part 8 of 8)
KEGG pathway roy01100
Organism: Rhizobium oryzihabitans (Prokaryotes > Bacteria > Alphaproteobacteria > Rhizobium)
Genes are placed on KEGG's reference pathway by orthology. The organism may not use every step.

Further reactions:
- L-Asparagine <=> L-Aspartate. L-Asparagine + H2O <=> L-Aspartate + Ammonia (R00485, EC 3.5.1.1). Catalysed by L-asparaginase: G3A56_20925.
- L-Asparagine <=> L-Aspartate. ATP + L-Aspartate + L-Glutamine + H2O <=> AMP + Diphosphate + L-Asparagine + L-Glutamate (R00578, EC 6.3.5.4). Catalysed by asparagine synthase (glutamine-hydrolysing): asnB (G3A56_23420).
- ITP <=> IMP. ITP + H2O <=> IMP + Diphosphate (R00720, EC 3.6.1.66). Catalysed by XTP/dITP diphosphohydrolase: rdgB; nucleoside triphosphate diphosphatase: mazG.
- ITP <=> IDP. ATP + IDP <=> ADP + ITP (R00722, EC 2.7.4.6). Catalysed by nucleoside-diphosphate kinase: ndk.
- Ethanol <=> Acetaldehyde. Ethanol + NADP+ <=> Acetaldehyde + NADPH + H+ (R00746, EC 1.1.1.2). Catalysed by alcohol dehydrogenase (NADP+): G3A56_03315, G3A56_15800.
- Ethanol <=> Acetaldehyde. Ethanol + NAD+ <=> Acetaldehyde + NADH + H+ (R00754, EC 1.1.1.1). Catalysed by S-(hydroxymethyl)glutathione dehydrogenase / alcohol dehydrogenase: G3A56_02790; alcohol dehydrogenase, propanol-preferring: adhP, G3A56_15205.
- Mannitol <=> D-Fructose. Mannitol + NAD+ <=> D-Fructose + NADH + H+ (R00868, EC 1.1.1.67). Catalysed by mannitol 2-dehydrogenase: G3A56_24110.
- D-Sorbitol <=> D-Fructose. D-Sorbitol + NAD+ <=> D-Fructose + NADH + H+ (R00875, EC 1.1.1.-). Catalysed by galactitol 2-dehydrogenase / sorbitol dehydrogenase: G3A56_17450, G3A56_24105.
- D-Ribose <=> D-Ribose 5-phosphate. ATP + D-Ribose <=> ADP + D-Ribose 5-phosphate (R01051, EC 2.7.1.15). Catalysed by ribokinase: G3A56_09645.
- ADP-ribose <=> D-Ribose 5-phosphate. ADP-ribose + H2O <=> AMP + D-Ribose 5-phosphate (R01054, EC 3.6.1.13, 3.6.1.-). Catalysed by ADP-ribose diphosphatase: G3A56_24845.
- O-Acetyl-L-homoserine <=> L-Homocysteine. O-Acetyl-L-homoserine + Hydrogen sulfide <=> L-Homocysteine + Acetate (R01287, EC 2.5.1.49). Catalysed by O-acetylhomoserine (thiol)-lyase: G3A56_04620.
- Acyl-[acyl-carrier protein] <=> trans-2,3-Dehydroacyl-[acyl-carrier protein]. Acyl-[acyl-carrier protein] + NADP+ <=> trans-2,3-Dehydroacyl-[acyl-carrier protein] + NADPH + H+ (R01404, EC 1.3.1.10). Catalysed by enoyl-[acyl-carrier protein] reductase I: fabI.
- D-Xylonate <=> 2-Dehydro-3-deoxy-D-xylonate. D-Xylonate <=> 2-Dehydro-3-deoxy-D-xylonate + H2O (R02429, EC 4.2.1.82). Catalysed by xylonate dehydratase: G3A56_12110, G3A56_17815.
- D-Xylose <=> D-Xylulose (R01432, EC 5.3.1.5). Catalysed by xylose isomerase: xylA.
- Cob(I)alamin <=> Cobamide coenzyme. ATP + Cob(I)alamin <=> Triphosphate + Cobamide coenzyme (R01492, EC 2.5.1.17). Catalysed by cob(I)alamin adenosyltransferase: G3A56_19745; cob(I)alamin adenosyltransferase: cobO.
- Deoxycytidine <=> dCMP. dCMP + H2O <=> Deoxycytidine + Orthophosphate (R01664, EC 3.1.3.5, 3.1.3.89). Catalysed by 5'/3'-nucleotidase: surE; 5'-nucleotidase: G3A56_05575; 5'-nucleotidase / UDP-sugar diphosphatase: G3A56_20815.
- Pyridoxal <=> Pyridoxamine. Pyridoxamine + H2O + Oxygen <=> Pyridoxal + Ammonia + Hydrogen peroxide (R01710, EC 1.4.3.5). Catalysed by pyridoxamine 5'-phosphate oxidase: pdxH.
- Pyridoxal <=> Pyridoxine. Pyridoxine + Oxygen <=> Pyridoxal + Hydrogen peroxide (R01711, EC 1.4.3.5). Catalysed by pyridoxamine 5'-phosphate oxidase: pdxH.
- (R)-S-Lactoylglutathione <=> (R)-Lactate. (R)-S-Lactoylglutathione + H2O <=> Glutathione + (R)-Lactate (R01736, EC 3.1.2.6). Catalysed by hydroxyacylglutathione hydrolase: G3A56_14950, gloB (G3A56_19855).
- O-Acetyl-L-homoserine <=> L-Homoserine. Acetyl-CoA + L-Homoserine <=> CoA + O-Acetyl-L-homoserine (R01776, EC 2.3.1.31). Catalysed by homoserine O-succinyltransferase/O-acetyltransferase: G3A56_12185.
- Quinate <=> 3-Dehydroquinate. Quinate + NAD+ <=> 3-Dehydroquinate + NADH + H+ (R01872, EC 1.1.1.24). Catalysed by quinate/shikimate dehydrogenase (NAD+): G3A56_24505.
- Quinate <=> 3-Dehydroquinate. Quinate + PQQ <=> PQQH2 + 3-Dehydroquinate (R01873, EC 1.1.5.8). Catalysed by quinate dehydrogenase (quinone): G3A56_18500.
- D-Glucosamine <=> D-Glucosamine 6-phosphate. ATP + D-Glucosamine <=> ADP + D-Glucosamine 6-phosphate (R01961, EC 2.7.1.8). Catalysed by glucosamine kinase: G3A56_27155.
- O-Acetyl-L-homoserine <=> L-Homocysteine. O-Acetyl-L-homoserine + Thiosulfate + Thioredoxin + H+ <=> L-Homocysteine + Sulfite + Thioredoxin disulfide + Acetate (R02026). Catalysed by O-acetylhomoserine (thiol)-lyase: G3A56_04620.
- Imidazole-4-acetaldehyde <=> Imidazole-4-acetate. Imidazole-4-acetaldehyde + NAD+ + H2O <=> Imidazole-4-acetate + NADH + H+ (R04065, EC 1.2.1.3). Catalysed by aldehyde dehydrogenase (NAD+): G3A56_18815.
- Nicotinamide-beta-riboside <=> Nicotinamide. Nicotinamide-beta-riboside + Orthophosphate <=> Nicotinamide + alpha-D-Ribose 1-phosphate (R02294, EC 2.4.2.1). Catalysed by purine-nucleoside phosphorylase: G3A56_10840.
- Nicotinamide-beta-riboside <=> Nicotinamide D-ribonucleotide. Nicotinamide D-ribonucleotide + H2O <=> Nicotinamide-beta-riboside + Orthophosphate (R02323, EC 3.1.3.5). Catalysed by 5'/3'-nucleotidase: surE; 5'-nucleotidase / UDP-sugar diphosphatase: G3A56_20815.
- Nicotinamide D-ribonucleotide <=> NAD+. NAD+ + H2O <=> AMP + Nicotinamide D-ribonucleotide (R00103, EC 3.6.1.22, 3.6.1.9). Catalysed by NAD+ diphosphatase: nudC; nucleoside triphosphate diphosphatase: mazG.
- Nicotinamide D-ribonucleotide <=> NAD+. ATP + Nicotinamide D-ribonucleotide <=> Diphosphate + NAD+ (R00137, EC 2.7.7.18). Catalysed by nicotinate-nucleotide adenylyltransferase: G3A56_11900.
- Nicotinamide D-ribonucleotide <=> Nicotinate D-ribonucleotide. Nicotinamide D-ribonucleotide + H2O <=> Nicotinate D-ribonucleotide + Ammonia (R02322, EC 3.5.1.42). Catalysed by nicotinamide-nucleotide amidase: G3A56_03885.
- L-Rhamnose <=> L-Rhamnulose (R02437, EC 5.3.1.14). Catalysed by L-rhamnose isomerase / sugar isomerase: rhaI (G3A56_19225).
- 2,4-Diketo-3-deoxy-L-fuconate <=> (S)-Lactate. 2,4-Diketo-3-deoxy-L-fuconate + H2O <=> (S)-Lactate + Pyruvate (R10691, EC 3.7.1.26). Catalysed by 2,4-didehydro-3-deoxy-L-rhamnonate hydrolase: G3A56_11550.
- Deoxycytidine <=> Deoxyuridine. Deoxycytidine + H2O <=> Deoxyuridine + Ammonia (R02485, EC 3.5.4.5). Catalysed by cytidine deaminase: G3A56_10845.
- Deoxyuridine <=> dUMP. ATP + Deoxyuridine <=> ADP + dUMP (R02099, EC 2.7.1.21). Catalysed by thymidine kinase: G3A56_14520.
- Deoxyuridine <=> dUMP. dUMP + H2O <=> Deoxyuridine + Orthophosphate (R02102, EC 3.1.3.5, 3.1.3.89). Catalysed by 5'/3'-nucleotidase: surE; 5'-nucleotidase: G3A56_05575; 5'-nucleotidase / UDP-sugar diphosphatase: G3A56_20815.
- Deoxyuridine <=> Uracil. Deoxyuridine + Orthophosphate <=> Uracil + 2-Deoxy-D-ribose 1-phosphate (R02484, EC 2.4.2.4, 2.4.2.1). Catalysed by thymidine phosphorylase: deoA; purine-nucleoside phosphorylase: G3A56_10840.
- (R)-Lactaldehyde <=> Methylglyoxal. (R)-Lactaldehyde + NAD+ <=> Methylglyoxal + NADH + H+ (R02527, EC 1.1.1.79). Catalysed by glyoxylate/hydroxypyruvate reductase: G3A56_18805, G3A56_22430.
- (R)-S-Lactoylglutathione <=> Methylglyoxal. (R)-S-Lactoylglutathione <=> Glutathione + Methylglyoxal (R02530, EC 4.4.1.5). Catalysed by lactoylglutathione lyase: G3A56_06165, G3A56_13690.
- beta-D-Fructose 6-phosphate <=> alpha-D-Glucose 6-phosphate. alpha-D-Glucose 6-phosphate <=> beta-D-Fructose 6-phosphate (R02740, EC 5.3.1.9). Catalysed by glucose-6-phosphate isomerase: pgi.
- 2-Deoxy-D-ribose 1-phosphate <=> 2-Deoxy-D-ribose 5-phosphate (R02749, EC 5.4.2.7). Catalysed by phosphopentomutase: G3A56_10810.
- 2-Deoxy-D-ribose 5-phosphate <=> D-Glyceraldehyde 3-phosphate. 2-Deoxy-D-ribose 5-phosphate <=> D-Glyceraldehyde 3-phosphate + Acetaldehyde (R01066, EC 4.1.2.4). Catalysed by deoxyribose-phosphate aldolase: deoC (G3A56_10835).
- 2-Deoxy-D-ribose 5-phosphate <=> Deoxyribose. 2-Deoxy-D-ribose 5-phosphate + ADP <=> Deoxyribose + ATP (R02750, EC 2.7.1.15). Catalysed by ribokinase: G3A56_09645.
- 3-Oxoacyl-[acyl-carrier protein] <=> (3R)-3-Hydroxyacyl-[acyl-carrier protein]. (3R)-3-Hydroxyacyl-[acyl-carrier protein] + NADP+ <=> 3-Oxoacyl-[acyl-carrier protein] + NADPH + H+ (R02767, EC 1.1.1.100). Catalysed by 3-oxoacyl-[acyl-carrier protein] reductase: fabG, G3A56_05860, G3A56_22030.
- (3R)-3-Hydroxyacyl-[acyl-carrier protein] <=> trans-2,3-Dehydroacyl-[acyl-carrier protein]. (3R)-3-Hydroxyacyl-[acyl-carrier protein] <=> trans-2,3-Dehydroacyl-[acyl-carrier protein] + H2O (R10208, EC 4.2.1.59). Catalysed by 3-hydroxyacyl-[acyl-carrier protein] dehydratase / trans-2-decenoyl-[acyl-carrier protein] isomerase: fabA; 3-hydroxyacyl-[acyl-carrier-protein] dehydratase: G3A56_03140, fabZ.
- UDP-N-acetylmuramoyl-L-alanine <=> UDP-N-acetylmuramoyl-L-alanyl-D-glutamate. ATP + UDP-N-acetylmuramoyl-L-alanine + D-Glutamate <=> ADP + Orthophosphate + UDP-N-acetylmuramoyl-L-alanyl-D-glutamate (R02783, EC 6.3.2.9). Catalysed by UDP-N-acetylmuramoylalanine--D-glutamate ligase: G3A56_15435.
- UDP-N-acetylmuramoyl-L-alanyl-gamma-D-glutamyl-L-lysine <=> UDPMurNAc(oyl-L-Ala-D-gamma-Glu-L-Lys-D-Ala-D-Ala). ATP + UDP-N-acetylmuramoyl-L-alanyl-gamma-D-glutamyl-L-lysine + D-Alanyl-D-alanine <=> ADP + Orthophosphate + UDPMurNAc(oyl-L-Ala-D-gamma-Glu-L-Lys-D-Ala-D-Ala) (R04573, EC 6.3.2.10). Catalysed by UDP-N-acetylmuramoyl-tripeptide--D-alanyl-D-alanine ligase: G3A56_15425.
- UDPMurNAc(oyl-L-Ala-D-gamma-Glu-L-Lys-D-Ala-D-Ala) <=> MurAc(oyl-L-Ala-D-gamma-Glu-L-Lys-D-Ala-D-Ala)-diphospho-undecaprenol. UDPMurNAc(oyl-L-Ala-D-gamma-Glu-L-Lys-D-Ala-D-Ala) + di-trans,poly-cis-Undecaprenyl phosphate <=> UMP + MurAc(oyl-L-Ala-D-gamma-Glu-L-Lys-D-Ala-D-Ala)-diphospho-undecaprenol (R05629, EC 2.7.8.13). Catalysed by phospho-N-acetylmuramoyl-pentapeptide-transferase: G3A56_15430.
- MurAc(oyl-L-Ala-D-gamma-Glu-L-Lys-D-Ala-D-Ala)-diphospho-undecaprenol <=> Undecaprenyl-diphospho-N-acetylmuramoyl-(N-acetylglucosamine)-L-alanyl-gamma-D-glutamyl-L-lysyl-D-alanyl-D-alanine. MurAc(oyl-L-Ala-D-gamma-Glu-L-Lys-D-Ala-D-Ala)-diphospho-undecaprenol + UDP-N-acetyl-alpha-D-glucosamine <=> Undecaprenyl-diphospho-N-acetylmuramoyl-(N-acetylglucosamine)-L-alanyl-gamma-D-glutamyl-L-lysyl-D-alanyl-D-alanine + UDP (R05662, EC 2.4.1.227). Catalysed by UDP-N-acetylglucosamine--N-acetylmuramyl-(pentapeptide) pyrophosphoryl-undecaprenol N-acetylglucosamine transferase: murG.
- XTP <=> Xanthosine 5'-phosphate. XTP + H2O <=> Xanthosine 5'-phosphate + Diphosphate (R02720, EC 3.6.1.66). Catalysed by XTP/dITP diphosphohydrolase: rdgB.
- Pantetheine <=> Pantetheine 4'-phosphate. ATP + Pantetheine <=> ADP + Pantetheine 4'-phosphate (R02971, EC 2.7.1.33). Catalysed by type I pantothenate kinase: G3A56_11430.
- UDP-N-acetylmuramoyl-L-alanine <=> UDP-N-acetylmuramate. ATP + UDP-N-acetylmuramate + L-Alanine <=> ADP + Orthophosphate + UDP-N-acetylmuramoyl-L-alanine (R03193, EC 6.3.2.8). Catalysed by UDP-N-acetylmuramate--alanine ligase: G3A56_15450.
- 4-Trimethylammoniobutanal <=> 4-Trimethylammoniobutanoate. 4-Trimethylammoniobutanal + NAD+ + H2O <=> 4-Trimethylammoniobutanoate + NADH + H+ (R03283, EC 1.2.1.3). Catalysed by aldehyde dehydrogenase (NAD+): G3A56_18815.
- 3-Carboxy-cis,cis-muconate <=> 3,4-Dihydroxybenzoate. 3,4-Dihydroxybenzoate + Oxygen <=> 3-Carboxy-cis,cis-muconate (R01631, EC 1.13.11.3). Catalysed by protocatechuate 3,4-dioxygenase, alpha subunit: pcaG (G3A56_24535); protocatechuate 3,4-dioxygenase, beta subunit: pcaH (G3A56_24540).
- 2-Carboxy-2,5-dihydro-5-oxofuran-2-acetate <=> 2-Oxo-2,3-dihydrofuran-5-acetate. 2-Carboxy-2,5-dihydro-5-oxofuran-2-acetate <=> 2-Oxo-2,3-dihydrofuran-5-acetate + CO2 (R03470, EC 4.1.1.44). Catalysed by 4-carboxymuconolactone decarboxylase: G3A56_01035, pcaC (G3A56_24545).
- 2',3'-Cyclic AMP <=> 3'-AMP. 2',3'-Cyclic AMP + H2O <=> 3'-AMP (R03537, EC 3.1.4.16). Catalysed by 2',3'-cyclic-nucleotide 2'-phosphodiesterase / 3'-nucleotidase: G3A56_04820; 2',3'-cyclic-nucleotide 2'-phosphodiesterase: G3A56_20605.
- 3'-AMP <=> Adenosine. 3'-AMP + H2O <=> Adenosine + Orthophosphate (R01562, EC 3.1.3.6). Catalysed by 2',3'-cyclic-nucleotide 2'-phosphodiesterase / 3'-nucleotidase: G3A56_04820; 5'/3'-nucleotidase: surE.
- 2',3'-Cyclic UMP <=> 3'-UMP. 2',3'-Cyclic UMP + H2O <=> 3'-UMP (R03538, EC 3.1.4.16). Catalysed by 2',3'-cyclic-nucleotide 2'-phosphodiesterase / 3'-nucleotidase: G3A56_04820; 2',3'-cyclic-nucleotide 2'-phosphodiesterase: G3A56_20605.
- 3'-UMP <=> Uridine. 3'-UMP + H2O <=> Uridine + Orthophosphate (R01877, EC 3.1.3.6). Catalysed by 2',3'-cyclic-nucleotide 2'-phosphodiesterase / 3'-nucleotidase: G3A56_04820; 5'/3'-nucleotidase: surE.
- Carbamate <=> Carbamoyl phosphate. ATP + Carbamate <=> ADP + Carbamoyl phosphate (R01395, EC 6.3.5.5). Catalysed by carbamoyl-phosphate synthase small subunit: carA.
- L-Selenocysteine <=> L-Alanine + Hydrogen selenide. L-Selenocysteine + Reduced acceptor <=> Hydrogen selenide + L-Alanine + Acceptor (R03599, EC 4.4.1.16). Catalysed by cysteine desulfurase / selenocysteine lyase: G3A56_00955.
- 2-Dehydro-3-deoxy-L-fuconate <=> L-Fuconate. L-Fuconate <=> 2-Dehydro-3-deoxy-L-fuconate + H2O (R03688, EC 4.2.1.68). Catalysed by L-fuconate dehydratase: G3A56_11735.
- Phylloquinone <=> Phylloquinol. Phylloquinone + NADH + H+ <=> Phylloquinol + NAD+ (R03816, EC 1.6.5.2). Catalysed by NAD(P)H dehydrogenase (quinone): wrbA.
- Glutaminyl-tRNA <=> L-Glutamyl-tRNA(Gln). Glutaminyl-tRNA + L-Glutamate + Orthophosphate + ADP <=> L-Glutamyl-tRNA(Gln) + L-Glutamine + ATP + H2O (R03905, EC 6.3.5.7). Catalysed by aspartyl-tRNA(Asn)/glutamyl-tRNA(Gln) amidotransferase subunit A: gatA (G3A56_04310), G3A56_17935, G3A56_24040; aspartyl-tRNA(Asn)/glutamyl-tRNA(Gln) amidotransferase subunit B: gatB (G3A56_04290); aspartyl-tRNA(Asn)/glutamyl-tRNA(Gln) amidotransferase subunit C: gatC (G3A56_04315).
- 2',3'-Cyclic CMP <=> 3'-CMP. 2',3'-Cyclic CMP + H2O <=> 3'-CMP (R03929, EC 3.1.4.16). Catalysed by 2',3'-cyclic-nucleotide 2'-phosphodiesterase / 3'-nucleotidase: G3A56_04820; 2',3'-cyclic-nucleotide 2'-phosphodiesterase: G3A56_20605.
- 3'-CMP <=> Cytidine. 3'-CMP + H2O <=> Cytidine + Orthophosphate (R02370, EC 3.1.3.6). Catalysed by 2',3'-cyclic-nucleotide 2'-phosphodiesterase / 3'-nucleotidase: G3A56_04820; 5'/3'-nucleotidase: surE.
- 3-Hydroxyisovaleryl-CoA <=> 3-Methylcrotonyl-CoA. 3-Hydroxyisovaleryl-CoA <=> 3-Methylcrotonyl-CoA + H2O (R04137, EC 4.2.1.17). Catalysed by enoyl-CoA hydratase: G3A56_09850.
- Globoside <=> alpha-D-Galactosyl-(1->4)-beta-D-galactosyl-(1->4)-beta-D-glucosyl-(1<->1)-ceramide. alpha-D-Galactosyl-(1->4)-beta-D-galactosyl-(1->4)-beta-D-glucosyl-(1<->1)-ceramide + N-Acetyl-D-galactosamine <=> Globoside + H2O (R04184, EC 3.2.1.52). Catalysed by hexosaminidase: G3A56_12785.
- alpha-D-Galactosyl-(1->4)-beta-D-galactosyl-(1->4)-beta-D-glucosyl-(1<->1)-ceramide <=> Lactosylceramide. alpha-D-Galactosyl-(1->4)-beta-D-galactosyl-(1->4)-beta-D-glucosyl-(1<->1)-ceramide + H2O <=> D-Galactose + Lactosylceramide (R03618, EC 3.2.1.22). Catalysed by alpha-galactosidase: G3A56_25140, G3A56_25165.
- (2S,3S)-3-Hydroxy-2-methylbutanoyl-CoA <=> 2-Methylbut-2-enoyl-CoA. (2S,3S)-3-Hydroxy-2-methylbutanoyl-CoA <=> 2-Methylbut-2-enoyl-CoA + H2O (R04204, EC 4.2.1.17). Catalysed by enoyl-CoA hydratase: G3A56_09850.
- 2-Methylbut-2-enoyl-CoA <=> (S)-2-Methylbutanoyl-CoA. (S)-2-Methylbutanoyl-CoA + Acceptor <=> 2-Methylbut-2-enoyl-CoA + Reduced acceptor (R03172, EC 1.3.8.1, 1.3.8.7). Catalysed by butyryl-CoA dehydrogenase: G3A56_19175; acyl-CoA dehydrogenase: G3A56_12905, G3A56_21015.
- trans-3-Hydroxy-L-proline <=> 1-Pyrroline-2-carboxylate. trans-3-Hydroxy-L-proline <=> 1-Pyrroline-2-carboxylate + H2O (R04374, EC 4.2.1.77). Catalysed by trans-L-3-hydroxyproline dehydratase: G3A56_25255.
- N-Acetyl-D-galactosaminyl-(N-acetylneuraminyl)-D-galactosyl-D-glucosylceramide <=> GM3. N-Acetyl-D-galactosaminyl-(N-acetylneuraminyl)-D-galactosyl-D-glucosylceramide + H2O <=> GM3 + N-Acetyl-D-galactosamine (R04586, EC 3.2.1.52). Catalysed by hexosaminidase: G3A56_12785.
- Phenylpropanoate <=> cis-3-(Carboxy-ethyl)-3,5-cyclo-hexadiene-1,2-diol. Phenylpropanoate + Oxygen + NADH + H+ <=> cis-3-(Carboxy-ethyl)-3,5-cyclo-hexadiene-1,2-diol + NAD+ (R06782, EC 1.14.12.19). Catalysed by 3-phenylpropionate/trans-cinnamate dioxygenase ferredoxin reductase component: G3A56_05745.
- 5-Hydroxyindoleacetaldehyde <=> 5-Hydroxyindoleacetate. 5-Hydroxyindoleacetaldehyde + NAD+ + H2O <=> 5-Hydroxyindoleacetate + H+ + NADH (R04903, EC 1.2.1.3). Catalysed by aldehyde dehydrogenase (NAD+): G3A56_18815.
- L-Selenocystathionine <=> Selenohomocysteine. L-Selenocystathionine + H2O <=> Selenohomocysteine + Ammonia + Pyruvate (R04941, EC 4.4.1.13). Catalysed by cysteine-S-conjugate beta-lyase: G3A56_03230.
- Selenohomocysteine <=> L-Selenomethionine. Selenohomocysteine + 5-Methyltetrahydropteroyltri-L-glutamate <=> L-Selenomethionine + Tetrahydropteroyltri-L-glutamate (R09365, EC 2.1.1.13, 2.1.1.14). Catalysed by 5-methyltetrahydrofolate--homocysteine methyltransferase: metH; 5-methyltetrahydropteroyltriglutamate--homocysteine methyltransferase: metE.
- L-Selenomethionine <=> Methaneselenol. L-Selenomethionine + H2O <=> Methaneselenol + Ammonia + 2-Oxobutanoate (R04770, EC 4.4.1.11). Catalysed by methionine-gamma-lyase: G3A56_16905.
- L-Selenomethionine <=> Selenomethionyl-tRNA(Met). ATP + L-Selenomethionine + tRNA(Met) <=> AMP + Diphosphate + Selenomethionyl-tRNA(Met) (R04773, EC 6.1.1.10). Catalysed by methionyl-tRNA synthetase: G3A56_03590.
- GA2 <=> Lactosylceramide. GA2 + H2O <=> Lactosylceramide + N-Acetyl-D-galactosamine (R03492, EC 3.2.1.52). Catalysed by hexosaminidase: G3A56_12785.
- 2',3'-Cyclic GMP <=> Guanosine 3'-phosphate. 2',3'-Cyclic GMP + H2O <=> Guanosine 3'-phosphate (R05135, EC 3.1.4.16). Catalysed by 2',3'-cyclic-nucleotide 2'-phosphodiesterase / 3'-nucleotidase: G3A56_04820; 2',3'-cyclic-nucleotide 2'-phosphodiesterase: G3A56_20605.
- Guanosine 3'-phosphate <=> Guanosine. Guanosine 3'-phosphate + H2O <=> Guanosine + Orthophosphate (R02148, EC 3.1.3.6). Catalysed by 2',3'-cyclic-nucleotide 2'-phosphodiesterase / 3'-nucleotidase: G3A56_04820; 5'/3'-nucleotidase: surE.
- trans-3-Chloroacrylic acid <=> trans-3-Chloroallyl aldehyde. trans-3-Chloroallyl aldehyde + H2O <=> trans-3-Chloroacrylic acid + 2 H+ (R05237, EC 1.2.1.3). Catalysed by aldehyde dehydrogenase (NAD+): G3A56_18815.
- trans-3-Chloroallyl aldehyde <=> trans-3-Chloro-2-propene-1-ol. trans-3-Chloro-2-propene-1-ol + NAD+ <=> trans-3-Chloroallyl aldehyde + NADH + H+ (R05233, EC 1.1.1.1). Catalysed by S-(hydroxymethyl)glutathione dehydrogenase / alcohol dehydrogenase: G3A56_02790; alcohol dehydrogenase, propanol-preferring: adhP, G3A56_15205.
- cis-3-Chloroacrylic acid <=> cis-3-Chloroallyl aldehyde. cis-3-Chloroallyl aldehyde + H2O <=> cis-3-Chloroacrylic acid + 2 H+ (R05238, EC 1.2.1.3). Catalysed by aldehyde dehydrogenase (NAD+): G3A56_18815.
- cis-3-Chloroallyl aldehyde <=> cis-3-Chloro-2-propene-1-ol. cis-3-Chloro-2-propene-1-ol + NAD+ <=> cis-3-Chloroallyl aldehyde + NADH + H+ (R05234, EC 1.1.1.1). Catalysed by S-(hydroxymethyl)glutathione dehydrogenase / alcohol dehydrogenase: G3A56_02790; alcohol dehydrogenase, propanol-preferring: adhP, G3A56_15205.
- Chloroacetic acid <=> Chloroacetaldehyde. Chloroacetaldehyde + NAD+ + H2O <=> Chloroacetic acid + NADH + H+ (R05286, EC 1.2.1.3). Catalysed by aldehyde dehydrogenase (NAD+): G3A56_18815.
- Chloroacetic acid <=> Glycolate. Chloroacetic acid + H2O <=> Glycolate + Hydrochloric acid (R05287, EC 3.8.1.2). Catalysed by 2-haloacid dehalogenase: G3A56_18835.
- 2-Chloromaleylacetate <=> 2-Maleylacetate. 2-Chloromaleylacetate + NADH <=> 2-Maleylacetate + NAD+ + Cl- (R05355, EC 1.3.1.32). Catalysed by maleylacetate reductase: G3A56_13320.
- 4-Chlorocatechol <=> 5-Chloro-2-hydroxymuconic semialdehyde. 4-Chlorocatechol + Oxygen <=> 5-Chloro-2-hydroxymuconic semialdehyde (R05406, EC 1.13.11.2). Catalysed by catechol 2,3-dioxygenase: G3A56_06305, G3A56_06810.
- Cobalt-precorrin 3 <=> Cobalt-precorrin 4. Cobalt-precorrin 3 + S-Adenosyl-L-methionine <=> Cobalt-precorrin 4 + S-Adenosyl-L-homocysteine (R05809, EC 2.1.1.131). Catalysed by precorrin-3B C17-methyltransferase / cobalt-factor III methyltransferase: G3A56_11790.
- L-Allothreonine <=> Glycine. L-Allothreonine <=> Glycine + Acetaldehyde (R06171, EC 4.1.2.48). Catalysed by threonine aldolase: G3A56_20890.
- (R,R)-Tartaric acid <=> 2-Hydroxy-3-oxosuccinate. (R,R)-Tartaric acid + NAD+ <=> 2-Hydroxy-3-oxosuccinate + NADH + H+ (R06180, EC 1.1.1.93). Catalysed by tartrate dehydrogenase/decarboxylase / D-malate dehydrogenase: G3A56_18820.
- FADH2 <=> FAD. FADH2 + NAD+ <=> FAD + NADH + H+ (R09748, EC 1.5.1.37). Catalysed by resorcinol 4-hydroxylase (FADH2) reductase component: G3A56_13305.
- 1D-chiro-Inositol <=> 1-Keto-D-chiro-inositol. 1D-chiro-Inositol + NAD+ <=> 1-Keto-D-chiro-inositol + NADH + H+ (R09951, EC 1.1.1.369). Catalysed by myo-inositol 2-dehydrogenase / D-chiro-inositol 1-dehydrogenase: iolG, G3A56_24605.
- 1-Keto-D-chiro-inositol <=> 2,4,6/3,5-Pentahydroxycyclohexanone (R09952, EC 5.3.99.11). Catalysed by 2-keto-myo-inositol isomerase: G3A56_24610.
- Linamarin <=> Acetone cyanohydrin. Linamarin + H2O <=> Acetone cyanohydrin + beta-D-Glucose (R10040, EC 3.2.1.21). Catalysed by beta-glucosidase: G3A56_24265.
- 2-Dehydro-3-deoxy-L-fuconate <=> 2,4-Diketo-3-deoxy-L-fuconate. 2-Dehydro-3-deoxy-L-fuconate + NAD+ <=> 2,4-Diketo-3-deoxy-L-fuconate + NADH + H+ (R10690, EC 1.1.1.434). Catalysed by 2-dehydro-3-deoxy-L-fuconate 4-dehydrogenase: G3A56_24175.
- (S)-2-Aminobutanoate <=> 2-Oxobutanoate. (S)-2-Aminobutanoate + 2-Oxoglutarate <=> 2-Oxobutanoate + L-Glutamate (R10991, EC 2.6.1.42). Catalysed by branched-chain amino acid aminotransferase: G3A56_06460.
- (S)-2-Aminobutanoate <=> gamma-L-Glutamyl-L-2-aminobutyrate. ATP + L-Glutamate + (S)-2-Aminobutanoate <=> ADP + Orthophosphate + gamma-L-Glutamyl-L-2-aminobutyrate (R10993, EC 6.3.2.2). Catalysed by glutamate---cysteine ligase: G3A56_07825.
- gamma-L-Glutamyl-L-2-aminobutyrate <=> Ophthalmate. ATP + gamma-L-Glutamyl-L-2-aminobutyrate + Glycine <=> ADP + Orthophosphate + Ophthalmate (R10994, EC 6.3.2.3). Catalysed by glutathione synthase: gshB, G3A56_22905.
- H. pylori KDO2-lipid IVA <=> Stearoyl-KDO2-lipid IVA. Octadecanoyl-[acyl-carrier protein] + H. pylori KDO2-lipid IVA <=> Stearoyl-KDO2-lipid IVA + Acyl-carrier protein (R12193, EC 2.3.1.-). Catalysed by Kdo2-lipid IVA lauroyltransferase/acyltransferase: G3A56_03160.
- Daidzin <=> Daidzein. Daidzin + H2O <=> Daidzein + beta-D-Glucose (R13051, EC 3.2.1.21). Catalysed by beta-glucosidase: G3A56_24265.
- Acyl-[acyl-carrier protein] + Malonyl-[acyl-carrier protein] <=> 3-Oxoacyl-[acyl-carrier protein] + CO2 + Acyl-carrier protein (R02768, EC 2.3.1.179, 2.3.1.41). Catalysed by 3-oxoacyl-[acyl-carrier-protein] synthase I: fabB; 3-oxoacyl-[acyl-carrier-protein] synthase II: G3A56_03145, G3A56_03150, fabF.

Other genes on the map:
- ccoN (G3A56_03380): cytochrome-c oxidase, cbb3-type subunit I [K00404; EC 7.1.1.9]
- ccoO (G3A56_03385): cytochrome-c oxidase, cbb3-type subunit II [K00405]
- G3A56_03390: CcoQ/FixQ family Cbb3-type cytochrome c oxidase assembly chaperone [K00407]
- petA (G3A56_14770): ubiquinol-cytochrome c reductase iron-sulfur subunit [K00411; EC 7.1.1.8]
- G3A56_14775: cytochrome b [K00412]
- G3A56_14780: cytochrome c1 [K00413]
- cydX (G3A56_22645): cytochrome bd-I oxidase subunit CydX [K00424; EC 7.1.1.7]
- G3A56_07505: F0F1 ATP synthase subunit A [K02108]
- G3A56_22110: F0F1 ATP synthase subunit A [K02108]
- G3A56_07490: F0F1 ATP synthase subunit B [K02109]
- G3A56_07495: F0F1 ATP synthase subunit B [K02109]
- G3A56_07500: F0F1 ATP synthase subunit C [K02110]
- G3A56_12655: F0F1 ATP synthase subunit alpha [K02111; EC 7.1.2.2, 7.2.2.1]
- atpD (G3A56_12665): F0F1 ATP synthase subunit beta [K02112; EC 7.1.2.2, 7.2.2.1]
- G3A56_12650: F0F1 ATP synthase subunit delta [K02113]
- G3A56_12670: F0F1 ATP synthase subunit epsilon [K02114]
- G3A56_12660: F0F1 ATP synthase subunit gamma [K02115]
- G3A56_06965: cytochrome c oxidase assembly protein [K02258]
- ctaD (G3A56_06975): cytochrome c oxidase subunit I [K02274; EC 7.1.1.9]
- coxB (G3A56_06980): cytochrome c oxidase subunit II [K02275; EC 7.1.1.9]
- G3A56_21815: cytochrome c oxidase subunit II [K02275; EC 7.1.1.9]
- G3A56_06960: cytochrome c oxidase subunit 3 [K02276; EC 7.1.1.9]
- G3A56_21825: cytochrome-c oxidase [K02276; EC 7.1.1.9]
- G3A56_21830: bb3-type cytochrome oxidase subunit IV [K02276; EC 7.1.1.9]
- cyoC (G3A56_10795): cytochrome o ubiquinol oxidase subunit III [K02299]
- cyoC (G3A56_26380): cytochrome o ubiquinol oxidase subunit III [K02299]
- cyoD (G3A56_10800): cytochrome o ubiquinol oxidase subunit IV [K02300]
- cyoD (G3A56_26385): cytochrome o ubiquinol oxidase subunit IV [K02300]
- G3A56_15825: fucose-binding protein [K02431; EC 5.1.3.29]
- G3A56_15415: penicillin-binding protein 2 [K03587; EC 3.4.16.4]
- G3A56_23110: penicillin-binding protein 2 [K03587; EC 3.4.16.4]
- mtgA (G3A56_12175): monofunctional biosynthetic peptidoglycan transglycosylase [K03814; EC 2.4.99.28]
- G3A56_15795: NAD(P)/FAD-dependent oxidoreductase [K03885; EC 1.6.5.9]
- G3A56_04205: penicillin-binding protein 1A [K05366; EC 2.4.99.28, 3.4.16.4]
- G3A56_06160: penicillin-binding protein [K05366; EC 2.4.99.28, 3.4.16.4]
- G3A56_11115: penicillin-binding protein [K05366; EC 2.4.99.28, 3.4.16.4]
- pbpC (G3A56_19975): penicillin-binding protein 1C [K05367; EC 2.4.99.28]
- G3A56_03530: D-alanyl-D-alanine carboxypeptidase [K07258; EC 3.4.16.4]
- G3A56_03575: D-alanyl-D-alanine carboxypeptidase [K07258; EC 3.4.16.4]
- G3A56_11125: cytochrome c family protein [K08738]
- G3A56_21810: cytochrome c family protein [K08738]
- G3A56_22325: cytochrome c family protein [K08738]
- G3A56_23810: cytochrome c family protein [K08738]
- G3A56_15180: AGE family epimerase/isomerase [K18479; EC 5.3.1.31]
- G3A56_18130: LLM class flavin-dependent oxidoreductase [K26058; EC 1.14.14.181]
- G3A56_01070: glycosyltransferase [K29114; EC 2.4.1.-]
- G3A56_14345: alpha-hydroxy-acid oxidizing protein [K29125; EC 1.1.5.15]
- G3A56_21195: alpha-hydroxy-acid oxidizing protein [K29125; EC 1.1.5.15]

Modules complete in this genome:
- Valine/isoleucine biosynthesis, pyruvate => valine / 2-oxobutanoate => isoleucine (M00019)
- Serine biosynthesis, glycerate-3P => serine (M00020)
- Cysteine biosynthesis, serine => cysteine (M00021)
- Shikimate pathway, phosphoenolpyruvate + erythrose-4P => chorismate (M00022)
- Tryptophan biosynthesis, chorismate => tryptophan (M00023)
- Adenine ribonucleotide biosynthesis, IMP => ADP,ATP (M00049)
- Guanine ribonucleotide biosynthesis, IMP => GDP,GTP (M00050)
- Pyrimidine ribonucleotide biosynthesis, UMP => UDP/UTP,CDP/CTP (M00052)
- Polyamine biosynthesis, arginine => ornithine => putrescine (M00134)
- Deoxyribonucleotide biosynthesis, ADP/GDP/CDP/UDP => dATP/dGTP/dCTP/dUTP (M00053)
- beta-Oxidation, acyl-CoA synthesis (M00086)
- Cytochrome bd ubiquinol oxidase (M00153)
- Succinate dehydrogenase, prokaryotes (M00149)
- Citrate cycle, first carbon oxidation, oxaloacetate => 2-oxoglutarate (M00010)
- Citrate cycle, second carbon oxidation, 2-oxoglutarate => oxaloacetate (M00011)
- Glyoxylate cycle (M00012)
- Glycolysis, core module involving three-carbon compounds (M00002)
- Pentose phosphate pathway (Pentose phosphate cycle) (M00004)
- PRPP biosynthesis, ribose-5P => PRPP (M00005)
- Pentose phosphate pathway, oxidative phase, glucose-6P => ribulose-5P (M00006)
- Glutathione biosynthesis, glutamate => glutathione (M00118)
- Pentose phosphate pathway, non-oxidative phase, fructose-6P => ribose-5P (M00007)
- Entner-Doudoroff pathway, glucose-6P => glyceraldehyde-3P + pyruvate (M00008)
- Citrate cycle (TCA cycle, Krebs cycle) (M00009)
- Proline biosynthesis, glutamate => proline (M00015)
- Threonine biosynthesis, aspartate => homoserine => threonine (M00018)
- Coenzyme A biosynthesis, pantothenate => CoA (M00120)
- Biotin biosynthesis, pimeloyl-ACP/CoA => biotin (M00123)
- Propanoyl-CoA metabolism, propanoyl-CoA => succinyl-CoA (M00741)
- Cytochrome bc1 complex respiratory unit (M00151)
- Cytochrome c oxidase, prokaryotes (M00155)
- UDP-Glc biosynthesis, Glc => UDP-Glc (M00549)
- Betaine biosynthesis, choline => betaine (M00555)
- Glycine cleavage system (M00621)
- Cytochrome o ubiquinol oxidase (M00417)
- Isoleucine biosynthesis, threonine => 2-oxobutanoate => isoleucine (M00570)
- F-type ATPase, prokaryotes and chloroplasts (M00157)
- Phosphate acetyltransferase-acetate kinase pathway, acetyl-CoA => acetate (M00579)
- Fatty acid biosynthesis, initiation (M00082)
- Fatty acid biosynthesis, elongation (M00083)
- Pyruvate oxidation, pyruvate => acetyl-CoA (M00307)
- Phosphatidylcholine (PC) biosynthesis, PE => PC (M00091)
- Phosphatidylethanolamine (PE) biosynthesis, PA => PS => PE (M00093)
- Arginine biosynthesis, ornithine => arginine (M00844)
- Glycogen biosynthesis, glucose-1P => glycogen/starch (M00854)
- Lipoic acid biosynthesis, plants and bacteria, octanoyl-ACP => dihydrolipoyl-E2/H (M00881)
- Molybdenum cofactor biosynthesis, GTP => molybdenum cofactor (M00880)
- Pyrimidine degradation, uracil => 3-hydroxypropanoate (M00939)
- UDP-GlcNAc biosynthesis, prokaryotes, Fru-6P => UDP-GlcNAc (M00909)
- Adenine ribonucleotide degradation, AMP => Urate (M00958)
- Ectoine degradation, ectoine => aspartate (M00919)
- Thiamine salvage pathway, HMP/HET => TMP (M00899)
- UDP-MurNAc biosynthesis, Fru-6P => UDP-MurNAc (M00995)
- PreQ1 biosynthesis, GTP => 7-Aminomethyl-7-deazaguanine (M00988)
- UDP-Xyl/L-Ara biosynthesis, UDP-Glc => UDP-Xyl => UDP-L-Ala (M00997)
- Sulfoquinovose degradation, sulfoquinovose => glucose (M01051)
- UDP-Galf biosynthesis, UDP-Glc => UDP-Galf (M01004)
- GDP-Man biosynthesis, Fru-6P => GDP-Man (M01000)

Related pathways:
- Glycolysis / Gluconeogenesis; Citrate cycle (TCA cycle); Pentose phosphate pathway; Pentose and glucuronate interconversions; Fructose and mannose metabolism; Galactose metabolism; Ascorbate and aldarate metabolism; Fatty acid biosynthesis; Fatty acid degradation; Mycolic acid biosynthesis; Ubiquinone and other terpenoid-quinone biosynthesis; Oxidative phosphorylation; Arginine biosynthesis; Purine metabolism; Pyrimidine metabolism; Alanine, aspartate and glutamate metabolism; Glycine, serine and threonine metabolism; Monobactam biosynthesis; Cysteine and methionine metabolism; Valine, leucine and isoleucine degradation; Valine, leucine and isoleucine biosynthesis; Lysine biosynthesis; Lysine degradation; Penicillin and cephalosporin biosynthesis; Arginine and proline metabolism; Carbapenem biosynthesis; Histidine metabolism; Tyrosine metabolism; Phenylalanine metabolism; Chlorocyclohexane and chlorobenzene degradation; Benzoate degradation; Tryptophan metabolism; Phenylalanine, tyrosine and tryptophan biosynthesis; Novobiocin biosynthesis; beta-Alanine metabolism; Taurine and hypotaurine metabolism; Phosphonate and phosphinate metabolism; Selenocompound metabolism; Cyanoamino acid metabolism; D-Amino acid metabolism; Glutathione metabolism; Starch and sucrose metabolism; Other glycan degradation; Amino sugar and nucleotide sugar metabolism; Streptomycin biosynthesis; Lipopolysaccharide biosynthesis; O-Antigen nucleotide sugar biosynthesis; Exopolysaccharide biosynthesis; Peptidoglycan biosynthesis; Teichoic acid biosynthesis; Glycerolipid metabolism; Inositol phosphate metabolism; Glycerophospholipid metabolism; Sphingolipid metabolism; Pyruvate metabolism; Xylene degradation; Toluene degradation; Chloroalkane and chloroalkene degradation; Naphthalene degradation; Glyoxylate and dicarboxylate metabolism; Nitrotoluene degradation; Propanoate metabolism; Styrene degradation; Butanoate metabolism; C5-Branched dibasic acid metabolism; One carbon pool by folate; Methane metabolism; Carbon fixation by Calvin cycle; Other carbon fixation pathways; Thiamine metabolism; Riboflavin metabolism; Vitamin B6 metabolism; Nicotinate and nicotinamide metabolism; Pantothenate and CoA biosynthesis; Biotin metabolism; Lipoic acid metabolism; Folate biosynthesis; Porphyrin metabolism; Terpenoid backbone biosynthesis; Carotenoid biosynthesis; Pinene, camphor and geraniol degradation; Nitrogen metabolism; Sulfur metabolism; Caprolactam degradation; Degradation of flavonoids; Biosynthesis of various plant secondary metabolites; Biosynthesis of unsaturated fatty acids; Biosynthesis of siderophore group nonribosomal peptides
